One subsystem of Borkfalkia_sp904373255_corn_gapFilled_adapted (ParkinsonLab/Chicken_microbiome), a genome-scale metabolic model of an organism or community that the file does not name: 9 reactions and 8 genes.

1. L-Glutamine amidohydrolase, EC 6.3.5.5, 2.7.2.9
   H2O + L-Glutamine → NH3 + L-Glutamate  (cytosol)
   Genes: k141_406_8522_10081 and k141_406_7450_8511

2. Acetyl-CoA:L-glutamate N-acetyltransferase, EC 2.3.1.1
   Acetyl-CoA + L-Glutamate → H+ + CoA + N-Acetyl-L-glutamate  (cytosol)
   Genes: k141_406_3130_4305

3. ATP:N-acetyl-L-glutamate 5-phosphotransferase, EC 2.7.2.8
   ATP + N-Acetyl-L-glutamate ⇌ ADP + n-acetylglutamyl-phosphate  (cytosol)
   Genes: k141_406_4370_5194

4. N-acetyl-L-glutamate-5-semialdehyde:NADP+ 5-oxidoreductase (phosphrylating), EC 1.2.1.38
   Phosphate + NADP + 2-Acetamido-5-oxopentanoate ⇌ H+ + NADPH + n-acetylglutamyl-phosphate  (cytosol)
   Genes: k141_406_2128_3039

5. N2-Acetyl-L-ornithine:2-oxoglutarate aminotransferase, EC 2.6.1.11, 2.6.1.69
   2-Oxoglutarate + N-Acetylornithine ⇌ L-Glutamate + 2-Acetamido-5-oxopentanoate  (cytosol)
   Genes: k141_406_5339_6502

6. hydrogen-carbonate:L-glutamine amido-ligase (ADP-forming, carbamate-phosphorylating), EC 6.3.5.5, 2.7.2.9
   H2O + 2 ATP + L-Glutamine + H2CO3 → 2 H+ + 2 ADP + Phosphate + L-Glutamate + Carbamoylphosphate  (cytosol)
   Genes: k141_406_8522_10081 and k141_406_7450_8511

7. L-Citrulline:L-aspartate ligase (AMP-forming), EC 6.3.4.5
   ATP + L-Aspartate + Citrulline → 2 H+ + AMP + PPi + L-Argininosuccinate  (cytosol)
   Genes: k141_406_831_2042

8. 2-(Nomega-L-arginino)succinate arginine-lyase (fumarate-forming), EC 4.3.2.1
   L-Argininosuccinate ⇌ Fumarate + L-Arginine  (cytosol)
   Genes: k141_128_2397_1048

9. rxn07456, EC 6.3.5.5, 2.7.2.9
   2 ATP + NH3 + H2CO3 → 2 H+ + 2 ADP + Phosphate + Carbamoylphosphate  (cytosol)
   Genes: k141_406_8522_10081 and k141_406_7450_8511

Genes: k141_406_8522_10081, k141_406_7450_8511, k141_406_3130_4305, k141_128_2397_1048, k141_406_831_2042, k141_406_5339_6502, k141_406_4370_5194, k141_406_2128_3039

Subsystem: L-arginine biosynthesis III (via N-acetyl-L-citrulline)